oxylipin metabolism in an organism or community that the file does not name
Subsystem of Model Exported from COBRA Toolbox (emilpaulitz/PCM), a genome-scale metabolic model of an organism or community that the file does not name. It holds 7 reactions and 7 genes.

- O2, oxygen [chloroplast] + [FA0101] FA 18:3(9Z,12Z,15Z) [chloroplastMembrane] + 0.381259 prot_G00198 [chloroplast] -> [FA0200] FA 18:3;O2 [(9Z,11E,15Z)-(13S)-Hydroperoxyoctadeca-9,11,15-trienoate] [chloroplastMembrane]. 13-lipoperoxidase (EC 1.13.11.12), encoded by ATYo_0_1G60310.
- [FA0200] FA 18:3;O2 [(9Z,11E,15Z)-(13S)-Hydroperoxyoctadeca-9,11,15-trienoate] [chloroplastMembrane] + 0.02522 prot_G01553 [chloroplast] -> [FA0200] FA 18:4;O [(9Z)-(13S)-12,13-Epoxyoctadeca-9,11,15-trienoate] [chloroplastMembrane] + H2O, water [chloroplast]. Allene oxide synthase (EC 4.2.1.92), encoded by ATYo_0_5G41860.
- [FA0200] FA 18:4;O [(9Z)-(13S)-12,13-Epoxyoctadeca-9,11,15-trienoate] [chloroplastMembrane] + 0.0860815 prot_G00910 [chloroplast] -> [FA0201] FA 18:4;O [(15Z)-12-Oxophyto-10,15-dienoate] [chloroplastMembrane]. Allene oxide cyclase (EC 5.3.99.6), encoded by ATYo_0_3G34700.
- [FA0200] FA 18:4;O [(9Z)-(13S)-12,13-Epoxyoctadeca-9,11,15-trienoate] [chloroplastMembrane] + 0.0854074 prot_G00800 [chloroplast] -> [FA0201] FA 18:4;O [(15Z)-12-Oxophyto-10,15-dienoate] [chloroplastMembrane]. Allene oxide cyclase (EC 5.3.99.6), encoded by ATYo_0_3G34710.
- [FA0200] FA 18:4;O [(9Z)-(13S)-12,13-Epoxyoctadeca-9,11,15-trienoate] [chloroplastMembrane] + 0.0878963 prot_G00895 [chloroplast] -> [FA0201] FA 18:4;O [(15Z)-12-Oxophyto-10,15-dienoate] [chloroplastMembrane]. Allene oxide cyclase (EC 5.3.99.6), encoded by ATYo_0_3G34720.
- O2, oxygen [chloroplast] + [FA0101] FA 18:3(9Z,12Z,15Z) [chloroplastMembrane] + 0.382214 prot_G00169 [chloroplast] -> [FA0200] FA 18:3;O2 [(9Z,11E,15Z)-(13S)-Hydroperoxyoctadeca-9,11,15-trienoate] [chloroplastMembrane]. 13-lipoperoxidase (EC 1.13.11.12), encoded by ATYo_0_1G65020.
- O2, oxygen [chloroplast] + [FA0101] FA 18:3(9Z,12Z,15Z) [chloroplastMembrane] + 0.372339 prot_G00791 [chloroplast] -> [FA0200] FA 18:3;O2 [(9Z,11E,15Z)-(13S)-Hydroperoxyoctadeca-9,11,15-trienoate] [chloroplastMembrane]. 13-lipoperoxidase (EC 1.13.11.12), encoded by ATYo_0_3G41050.

Genes: ATYo_0_5G41860, ATYo_0_3G34700, ATYo_0_3G34710, ATYo_0_3G34720, ATYo_0_1G60310, ATYo_0_1G65020, ATYo_0_3G41050